Genome-scale model of Yarrowia lipolytica W29 (yhong075-sketch/iyali26_gem): Transport, nucleus
Organism: Yarrowia lipolytica
32 reactions and 1 gene.

1. 1D-myo-inositol 1,3,4,5,6-pentakisphosphate diffusion (R952)
   myo-inositol 1,3,4,5,6-pentakisphosphate [cytoplasm] ⇌ myo-inositol 1,3,4,5,6-pentakisphosphate [nucleus]

2. 2-oxoglutarate transport (R965)
   2-oxoglutarate [cytoplasm] ⇌ 2-oxoglutarate [nucleus]

3. acetate transport (R1000)
   acetate [cytoplasm] ⇌ acetate [nucleus]

4. acetyl-CoA transport (R1001)
   acetyl-CoA [cytoplasm] ⇌ acetyl-CoA [nucleus]

5. ADP transport (R1008)
   ADP [cytoplasm] ⇌ ADP [nucleus]

6. AMP transport (R1017)
   AMP [nucleus] ⇌ AMP [cytoplasm]

7. ATP diffusion (R1021)
   ATP [cytoplasm] ⇌ ATP [nucleus]

8. bicarbonate formation (R1025)
   H2O + CO2 ⇌ H+_p+1 + bicarbonate  (nucleus)
   Genes: YALI1_F28274g

9. bicarbonate transport (R1028)
   bicarbonate [cytoplasm] ⇌ bicarbonate [nucleus]

10. H+ diffusion (R1161)
   H+_p+1 [cytoplasm] ⇌ H+_p+1 [nucleus]

11. CDP transport (R1033)
   CDP [cytoplasm] ⇌ CDP [nucleus]

12. CO2 transport (R1050)
   CO2 [nucleus] ⇌ CO2 [cytoplasm]

13. coenzyme A transport (R1055)
   CoA [cytoplasm] ⇌ CoA [nucleus]

14. dADP transport (R1076)
   dADP [cytoplasm] ⇌ dADP [nucleus]

15. dCDP transport (R1077)
   dCDP [cytoplasm] ⇌ dCDP [nucleus]

16. deamino-NAD+ diffusion (R1082)
   deamido-NAD(+) [cytoplasm] ⇌ deamido-NAD(+) [nucleus]

17. dGDP transport (R1093)
   dGDP [cytoplasm] ⇌ dGDP [nucleus]

18. dUDP diffusion (R1104)
   dUDP [cytoplasm] ⇌ dUDP [nucleus]

19. dUMP transport (R1105)
   dUMP [cytoplasm] ⇌ dUMP [nucleus]

20. GDP transport (R1136)
   GDP [cytoplasm] ⇌ GDP [nucleus]

21. hydrogen peroxide transport (R1171)
   hydrogen peroxide [cytoplasm] ⇌ hydrogen peroxide [nucleus]

22. inositol hexakisphosphate transport (R1177)
   myo-inositol hexakisphosphate [cytoplasm] ⇌ myo-inositol hexakisphosphate [nucleus]

23. L-glutamate transport (R1212)
   L-glutamate [cytoplasm] ⇌ L-glutamate [nucleus]

24. L-glutamine transport (R1214)
   L-glutamine [cytoplasm] ⇌ L-glutamine [nucleus]

25. nicotinamide diffusion (R1267)
   nicotinamide [cytoplasm] ⇌ nicotinamide [nucleus]

26. NMN transport (R1270)
   NMN [cytoplasm] ⇌ NMN [nucleus]

27. UMP transport (R1353)
   UMP [cytoplasm] ⇌ UMP [nucleus]

28. water diffusion (R1361)
   H2O [cytoplasm] ⇌ H2O [nucleus]

29. 1-phosphatidyl-1D-myo-inositol 4,5-bisphosphate transport, nucleus-cytoplasm (R1781)
   1-phosphatidyl-1D-myo-inositol 4,5-bisphosphate [nucleus] ⇌ 1-phosphatidyl-1D-myo-inositol 4,5-bisphosphate [cytoplasm]

30. diglyceride transport, nucleus-cytoplasm (R1782)
   diglyceride [nucleus] ⇌ diglyceride [cytoplasm]

31. S_Adenosyl_L_methionine transport (R2243)
   S Adenosyl L methionine [nucleus] ⇌ S Adenosyl L methionine [cytoplasm]

32. S_Adenosyl_L_homocysteine transport (R2245)
   S Adenosyl L homocysteine [nucleus] ⇌ S Adenosyl L homocysteine [cytoplasm]